Gut microbiome atlas model msp_1525: Lysine degradation
Organism: [Clostridium] hylemonae (metagenomic species pangenome msp_1525)
7 reactions.
The model file names no subsystems; reactions are grouped by the subsystem or pathway that their identifiers have in BiGG, VMH, KEGG or MetaCyc, so a group may be only a fragment of its pathway.

- L-Lysine <-> L-beta-Lysine in the cytosol. L-Lysine 2,3-aminomutase (EC 5.4.3.2), no gene assigned.
- L-Lysine + H+ -> CO2 + Cadaverine in the cytosol. L-Lysine carboxy-lyase (EC 4.1.1.18), no gene assigned.
- Butyryl-CoA + Acetoacetate <-> Butyrate + Acetoacetyl-CoA in the cytosol. Butanoyl-CoA:acetoacetate CoA-transferase (EC 2.8.3.9), no gene assigned.
- H2O + NAD + 4-Trimethylammoniobutanal -> NADH + 2 H+ + gamma-butyrobetaine in the cytosol. 4-Trimethylammoniobutanal:NAD+ 1-oxidoreductase (EC 1.2.1.3, 1.2.1.47), no gene assigned.
- Glycine + 4-Trimethylammoniobutanal <-> 3-Hydroxy-N6,N6,N6-trimethyl-L-lysine in the cytosol. 5,10-Methylenetetrahydrofolate:glycine hydroxymethyltransferase (EC 2.1.2.1, 4.1.2.-), no gene assigned.
- 2-Oxoglutarate + N6-Acetyl-L-lysine <-> L-Glutamate + 2-Oxo-6-acetamidocaproate in the cytosol. N6-Acetyl-L-lysine:2-oxoglutarate aminotransferase (EC 2.6.1.39, 2.6.1.65, 2.6.1.-), no gene assigned.
- D-Lysine + 2-Oxo acid <-> H+ + 2-Oxo-6-aminocaproate + D-Amino acid in the cytosol. D-Lysine:2-oxocarboxylate aminotransferase (EC 2.6.1.21), no gene assigned.